Amino acids and related molecules in an organism or community that the file does not name
Subsystem of lane122s000538_bin.1.p (franciscozorrilla/soil_auxo), a genome-scale metabolic model of an organism or community that the file does not name. It holds 25 reactions and 21 genes.
The model file names no subsystems; reactions are grouped by the subsystem or pathway that their identifiers have in BiGG, VMH, KEGG or MetaCyc, so a group may be only a fragment of its pathway.

1. Acetylornithine deacetylase (ACODA_1), EC 3.5.1.14, 3.5.1.16
   N2-Acetyl-L-ornithine + H2O -> Acetate + L Ornithine  (cytosol)
   Genes: NODE_10_length_203101_cov_161_760723_144

2. N6 acetyl LL 2 6 diaminoheptanedioate amidohydrolase (ADPDA)
   N6 Acetyl LL 2 6 diaminopimelate + H2O <-> LL-2,6-Diaminoheptanedioate + Acetate  (cytosol)
   Genes: NODE_3_length_501519_cov_136_749281_193

3. Ornithine carbamoyltransferase (OCBT_1), EC 2.1.3.3
   Carbamoyl phosphate + L Ornithine <-> L-Citrulline + H+ + Phosphate  (cytosol)
   Genes: NODE_3_length_501519_cov_136_749281_40

4. Ornithine transacetylase (ORNTAC_1), EC 2.3.1.35
   N2-Acetyl-L-ornithine + L-Glutamate <-> N-Acetyl-L-glutamate + L Ornithine  (cytosol)
   Genes: NODE_3_length_501519_cov_136_749281_37

5. Ornithine transaminase (ORNTA_1), EC 2.6.1.13
   2-Oxoglutarate + L Ornithine -> L-Glutamate 5-semialdehyde + L-Glutamate  (cytosol)
   Genes: NODE_7_length_321939_cov_138_939334_181

6. Acetyl L L diaminopimelate aminotransferase (APTA1i)
   N Acetyl L 2 amino 6 oxopimelate + L-Glutamate -> N6 Acetyl LL 2 6 diaminopimelate + 2-Oxoglutarate  (cytosol)
   Genes: NODE_3_length_501519_cov_136_749281_164

7. Histidinol phosphate transaminase (HSTPTr), EC 2.6.1.9
   L-Glutamate + 3-(Imidazol-4-yl)-2-oxopropyl phosphate <-> 2-Oxoglutarate + L-Histidinol phosphate  (cytosol)
   Genes: NODE_8_length_285182_cov_130_826969_144

8. Tetrahydrodipicolinate acetyltransferase (APATi), EC 2.3.1.-, 2.3.1.89
   Acetyl-CoA + H2O + 2,3,4,5-Tetrahydrodipicolinate <-> N Acetyl L 2 amino 6 oxopimelate + CoA  (cytosol)
   Genes: NODE_3_length_501519_cov_136_749281_192

9. Arginase (ARGN_1), EC 3.5.3.1
   L-Arginine + H2O -> L Ornithine + Urea  (cytosol)
   Genes: NODE_14_length_147494_cov_164_393510_137

10. Dihydroxy acid dehydratase  2 3 dihydroxy 3 methylpentanoate (DHAD3)
   (R)-2,3-Dihydroxy-3-methylpentanoate -> R 2 Oxo 3 methylpentanoate + H2O  (cytosol)
   Genes: NODE_5_length_388654_cov_122_956783_300

11. Isoleucine dehydrogenase (ILEDHr), EC 1.4.1.20, 1.4.1.9
   H2O + L-Isoleucine + NAD+ <-> R 2 Oxo 3 methylpentanoate + H+ + NADH + Ammonium  (cytosol)
   Genes: NODE_3_length_501519_cov_136_749281_4

12. 2 3 diketo 5 methylthiopentyl 1 phosphate enolase (DM1PE), EC 3.1.3.77, 5.3.2.5
   2,3-diketo-5-methylthio-1-phosphopentane <-> 2 hydroxy 3 keto 5 methylthiopentenyl 1 phosphate + H+  (cytosol)
   Genes: NODE_3_length_501519_cov_136_749281_135

13. 2 hydroxy 3 keto 5 methylthiopentenyl 1 phosphate phophatase (HKM1PP)
   2 hydroxy 3 keto 5 methylthiopentenyl 1 phosphate + H2O -> 1 2 dihydroxy 3 keto 5 methylthiopentene + H+ + Phosphate  (cytosol)
   Genes: NODE_3_length_501519_cov_136_749281_134

14. 3 hydroxyisobutyryl CoA hydrolase (HIBHr), EC 3.1.2.4
   H2O + S 3 Hydroxyisobutyryl CoA C25H38N7O18P3S -> 3-Hydroxy-2-methylpropanoate + CoA + 2 H+  (cytosol)

15. 3 hydroxyisobutyrate dehydrogenase (HIBD)
   3-Hydroxy-2-methylpropanoate + NAD+ -> 2-Methyl-3-oxopropanoate + H+ + NADH  (cytosol)

16. Imidazolonepropionase (IZPN_1), EC 3.5.2.7
   4-Imidazolone-5-propanoate + H2O -> N-Formimidoyl-L-glutamate  (cytosol)
   Genes: NODE_9_length_282173_cov_124_103557_223

17. Formimidoylglutamase (FGLU_1), EC 3.5.3.8
   N-Formimidoyl-L-glutamate + H2O -> Formamide + L-Glutamate  (cytosol)
   Genes: NODE_9_length_282173_cov_124_103557_222

18. L methionine R oxide reductase  trdrd (METSR_R1)
   L methionine R oxide + Reduced thioredoxin -> H2O + L-Methionine + Oxidized thioredoxin  (cytosol)

19. L methionine S oxide reductase  H2O2 (METSR_S2)
   Hydrogen peroxide + L-Methionine -> H2O + L Methionine S oxide  (cytosol)
   Genes: NODE_5_length_388654_cov_122_956783_306

20. L methionine S oxide reductase  trdrd (METSR_S1), EC 1.8.4.13, 1.8.4.14
   L Methionine S oxide + Reduced thioredoxin -> H2O + L-Methionine + Oxidized thioredoxin  (cytosol)
   Genes: NODE_5_length_388654_cov_122_956783_306

21. Methylmalonate semialdehyde dehydrogenase  acylating (MMSDHir)
   CoA + S Methylmalonate semialdehyde + NAD+ -> CO2 + NADH + Propanoyl-CoA  (cytosol)
   Genes: NODE_9_length_282173_cov_124_103557_47

22. Phosphoribosyl AMP cyclohydrolase (PRAMPC_1), EC 3.5.4.19
   H2O + 1-(5-Phosphoribosyl)-AMP -> 1-(5-Phosphoribosyl)-5-[(5-phosphoribosylamino)methylideneamino]imidazole-4-carboxamide  (cytosol)
   Genes: NODE_8_length_285182_cov_130_826969_37

23. O succinylhomoserine lyase  methanethiol (SHSL3), EC 4.2.99.9
   Methanethiol + O-Succinyl-L-homoserine -> H+ + L-Methionine + Succinate  (cytosol)
   Genes: NODE_6_length_367413_cov_147_027620_121

24. Tryptophanase  L cysteine (TRPAS1), EC 4.4.1.1, 4.4.1.28, 4.4.1.8
   L-Cysteine + H2O -> Hydrogen sulfide + Ammonium + Pyruvate  (cytosol)
   Genes: NODE_6_length_367413_cov_147_027620_228

25. 2 keto 4 methylthiobutyrate transamination (UNK5)
   2-keto-4-methylthiobutyrate + L-Aspartate -> L-Methionine + Oxaloacetate  (cytosol)
   Genes: NODE_3_length_501519_cov_136_749281_136